One carbon pool by folate in Lactococcus lactis subsp. cremoris (strain MG1363)
Subsystem of Path2Models BMID000000141511, a genome-scale metabolic model of Lactococcus lactis subsp. cremoris (strain MG1363). It holds 23 reactions and 12 genes.
The model assigns no subsystems; reactions are grouped by the KEGG pathway of their KEGG reaction, so a group may be only a fragment of its pathway. Arrows are two-way because the pipeline did not curate directions.

1. 5,10-Methylenetetrahydrofolate:dUMP C-methyltransferase, EC 2.1.1.45
   (6R)-5,10-methylenetetrahydrofolate + dUMP ⇌ dTMP + dihydrofolate(2-)  (intracellular)
   Genes: llmg_0964
   KEGG R02101

2. 5,6,7,8-tetrahydrofolate:NAD+ oxidoreductase, EC 1.5.1.3
   H(+) + NADH(2-) + dihydrofolate(2-) ⇌ (6S)-5,6,7,8-tetrahydrofolate + NAD(+)  (intracellular)
   Genes: llmg_1342
   KEGG R00936

3. dihydrofolate:NAD+ oxidoreductase, EC 1.5.1.3
   H(+) + NADH(2-) + folate ⇌ dihydrofolate(2-) + NAD(+)  (intracellular)
   Genes: llmg_1342
   KEGG R02235

4. 5,6,7,8-tetrahydrofolate:NADP+ oxidoreductase, EC 1.5.1.3
   H(+) + dihydrofolate(2-) + NADPH ⇌ NADP(+) + (6S)-5,6,7,8-tetrahydrofolate  (intracellular)
   Genes: llmg_1342
   KEGG R00939

5. dihydrofolate:NADP+ oxidoreductase, EC 1.5.1.3
   H(+) + NADPH + folate ⇌ dihydrofolate(2-) + NADP(+)  (intracellular)
   Genes: llmg_1342
   KEGG R02236

6. 5-methyltetrahydrofolate:NADP+ oxidoreductase, EC 1.5.1.20, 1.7.99.5
   H(+) + (6R)-5,10-methylenetetrahydrofolate + NADPH ⇌ 5-methyltetrahydrofolate(2-) + NADP(+)  (intracellular)
   Genes: llmg_1226
   KEGG R01224

7. 5-methyltetrahydrofolate:NAD+ oxidoreductase, EC 1.5.1.20
   H(+) + NADH(2-) + (6R)-5,10-methylenetetrahydrofolate ⇌ 5-methyltetrahydrofolate(2-) + NAD(+)  (intracellular)
   Genes: llmg_1226
   KEGG R07168

8. 5-Methyltetrahydrofolate:L-homocysteine S-methyltransferase, EC 2.1.1.13, 2.1.1.14
   L-methionine zwitterion + (6S)-5,6,7,8-tetrahydrofolate ⇌ homocysteine zwitterion + 5-methyltetrahydrofolate(2-)  (intracellular)
   Genes: llmg_1225 or llmg_1849
   KEGG R00946

9. 5-methyltetrahydrofolate:ferredoxin oxidoreductase, EC 1.5.7.1
   2 H(+) + 2 reduced ferredoxin + (6R)-5,10-methylenetetrahydrofolate ⇌ 2 oxidized ferredoxin + 5-methyltetrahydrofolate(2-)  (intracellular)
   Genes: llmg_1226
   KEGG R01217

10. 5,6,7,8-tetrahydrofolate:NAD+ oxidoreductase, EC 1.5.1.3
   2 H(+) + 2 NADH(2-) + folate ⇌ (6S)-5,6,7,8-tetrahydrofolate + 2 NAD(+)  (intracellular)
   Genes: llmg_1342
   KEGG R00937

11. 5,10-methylenetetrahydrofolate:NAD+ oxidoreductase, EC 1.5.1.15, 1.5.1.5
   (6R)-5,10-methylenetetrahydrofolate + NAD(+) ⇌ NADH(2-) + (6R)-5,10-methenyltetrahydrofolate  (intracellular)
   Genes: llmg_1693
   KEGG R01218

12. R04326, EC 2.1.2.2
   H2O + N(1)-(5-phospho-D-ribosyl)glycinamide(1-) + (6R)-5,10-methenyltetrahydrofolate ⇌ 2 H(+) + N(2)-formyl-N(1)-(5-phospho-D-ribosyl)glycinamide(2-) + (6S)-5,6,7,8-tetrahydrofolate  (intracellular)
   Genes: llmg_0988
   KEGG R04326

13. 10-Formyltetrahydrofolate:5'-phosphoribosylglycinamide formyltransferase, EC 2.1.2.2
   H(+) + N(2)-formyl-N(1)-(5-phospho-D-ribosyl)glycinamide(2-) + (6S)-5,6,7,8-tetrahydrofolate ⇌ 10-formyltetrahydrofolate(2-) + N(1)-(5-phospho-D-ribosyl)glycinamide(1-)  (intracellular)
   Genes: llmg_0988 or llmg_0994 or llmg_1595
   KEGG R04325

14. 10-Formyltetrahydrofolate:5'-phosphoribosyl-5-amino-4-imidazolecarboxamide formyltransferase, EC 2.1.2.3
   10-formyltetrahydrofolate(2-) + 5-amino-1-(5-phospho-D-ribosyl)imidazole-4-carboxamide(2-) ⇌ 5-formamido-1-(5-phospho-D-ribosyl)imidazole-4-carboxamide(2-) + (6S)-5,6,7,8-tetrahydrofolate  (intracellular)
   Genes: llmg_0994 or llmg_0988 or llmg_1595
   KEGG R04560

15. 5,10-Methylenetetrahydrofolate:glycine hydroxymethyltransferase, EC 2.1.2.1
   (6R)-5,10-methylenetetrahydrofolate + H2O + glycine ⇌ L-serine + (6S)-5,6,7,8-tetrahydrofolate  (intracellular)
   Genes: llmg_0563
   KEGG R00945

16. 10-Formyltetrahydrofolate:L-methionyl-tRNA N-formyltransferase, EC 2.1.2.9
   (6S)-5,6,7,8-tetrahydrofolate + N-formylmethionyl-tRNA(fMet) ⇌ 10-formyltetrahydrofolate(2-) + Met-tRNA(Met)  (intracellular)
   Genes: llmg_2147
   KEGG R03940

17. 5,10-Methenyltetrahydrofolate 5-hydrolase (decyclizing), EC 3.5.4.9, 6.3.4.3
   H2O + (6R)-5,10-methenyltetrahydrofolate ⇌ H(+) + 10-formyltetrahydrofolate(2-)  (intracellular)
   Genes: llmg_1693
   KEGG R01655

18. Formate:tetrahydrofolate ligase (ADP-forming), EC 3.5.4.9, 6.3.4.3
   ATP + formate + (6S)-5,6,7,8-tetrahydrofolate ⇌ 10-formyltetrahydrofolate(2-) + ADP + phosphate  (intracellular)
   Genes: llmg_1595 or llmg_0988 or llmg_0994
   KEGG R00943

19. 5,6,7,8-tetrahydrofolate:NADP+ oxidoreductase, EC 1.5.1.3
   2 H(+) + 2 NADPH + folate ⇌ 2 NADP(+) + (6S)-5,6,7,8-tetrahydrofolate  (intracellular)
   Genes: llmg_1342
   KEGG R00940

20. 5,10-methylenetetrahydrofolate:NADP+ oxidoreductase, EC 1.5.1.5
   (6R)-5,10-methylenetetrahydrofolate + NADP(+) ⇌ (6R)-5,10-methenyltetrahydrofolate + NADPH  (intracellular)
   Genes: llmg_1693
   KEGG R01220

21. 5-Formyltetrahydrofolate cyclo-ligase (ADP-forming), EC 6.3.3.2
   H(+) + ATP + 5-Formyltetrahydrofolate ⇌ H(+) + (6R)-5,10-methenyltetrahydrofolate + ADP + phosphate  (intracellular)
   Genes: llmg_0181
   KEGG R02301

22. 5,10-Methylenetetrahydrofolate:D-alanine 2-hydroxymethyltransferase, EC 2.1.2.7
   D-alanine zwitterion + (6R)-5,10-methylenetetrahydrofolate + H2O ⇌ 2-methylserine zwitterion + (6S)-5,6,7,8-tetrahydrofolate  (intracellular)
   Genes: llmg_0563
   KEGG R01225

23. S-aminomethyldihydrolipoylprotein:(6S)-tetrahydrofolate aminomethyltransferase (ammonia-forming), EC 2.1.2.10
   NH4(+) + dihydrolipoylprotein + (6R)-5,10-methylenetetrahydrofolate ⇌ (6S)-5,6,7,8-tetrahydrofolate + S(8)-aminomethyldihydrolipoylprotein  (intracellular)
   Genes: llmg_0563
   KEGG R04125

Genes: llmg_0988, llmg_0994, llmg_1595, llmg_0964, llmg_0563, llmg_1342, llmg_1226, llmg_1693, llmg_0181, llmg_2147, llmg_1225, llmg_1849